One subsystem of AGORA2 Escherichia coli NE1487, a genome-scale metabolic model of Escherichia coli NE1487, version 2.01: 4 reactions and 9 genes.

- Nicotinamide adenine dinucleotide + All-trans-Retinol <-> proton + Nicotinamide adenine dinucleotide - reduced + All-trans-Retinal in the cytosol. Retinol Dehydrogenase (All-Trans) (EC 1.1.1.1, 1.1.1.105), encoded by BF01_RS24825 or BF01_RS14400 or BF01_RS15935 or BF01_RS22305 or BF01_RS03310.
- All-trans-Retinol <-> 11-cis-retinol in the cytosol. Retinol Isomerase (11-Cis) (EC 5.2.1.7), encoded by WP_001216325.1.
- Palmitoyl-CoA (n-C16:0CoA) + 11-cis-retinol <-> 11-Cis-Retinyl-Palmitate + Coenzyme A in the cytosol. Long-Chain-Alcohol O-Fatty-Acyltransferase (EC 2.3.1.75, 2.3.1.76, 2.3.1.135), encoded by BF01_RS09495 or WP_000582946.1 or WP_000086716.1.
- Acyl coenzyme A + All-trans-Retinol <-> Retinyl Ester + Coenzyme A + proton in the cytosol. Acyl-CoA:retinol O-acyltransferase, encoded by BF01_RS09495 or WP_000582946.1 or WP_000086716.1.

Subsystem: Vitamin A metabolism